Amino sugar and nucleotide sugar metabolism in Lacticaseibacillus casei
Subsystem of Lactobacillus casei strain AMBR2 (Tjmoutinho/Lactobacillus), a genome-scale metabolic model of Lacticaseibacillus casei. It holds 16 reactions and 17 genes.
The model file names no subsystems; reactions are grouped by the subsystem or pathway that their identifiers have in BiGG, VMH, KEGG or MetaCyc, so a group may be only a fragment of its pathway.

1. ATP:L-arabinose 1-phosphotransferase, EC 2.7.1.46
   ATP + L-Arabinose ⇌ ADP + H+ + beta-L-Arabinose 1-phosphate  (cytosol)
   Genes: 1582__SBML_DOTeSBML_DOT__peg_._2267

2. CDP-3,6-dideoxy-D-glucose 2-epimerase, EC 5.1.3.10
   CDPparatose ⇌ CDPtyvelose  (cytosol)
   Genes: 1582__SBML_DOTeSBML_DOT__peg_._224

3. N-Acetyl-D-glucosamine 1-phosphate 1,6-phosphomutase, EC 5.4.2.3
   N-Acetyl-D-glucosamine 6-phosphate ⇌ N-Acetyl-D-glucosamine1-phosphate  (cytosol)
   Genes: 1582__SBML_DOTeSBML_DOT__peg_._2543 or 1582__SBML_DOTeSBML_DOT__peg_._284

4. UTP:N-acetyl-alpha-D-glucosamine-1-phosphate uridylyltransferase, EC 2.7.7.23
   UTP + N-Acetyl-D-glucosamine1-phosphate ⇌ PPi + UDP-N-acetylglucosamine  (cytosol)
   Genes: (1582__SBML_DOTeSBML_DOT__peg_._2135 and 1582__SBML_DOTeSBML_DOT__peg_._2135) or 1582__SBML_DOTeSBML_DOT__peg_._2009

5. UDP-N-acetyl-D-glucosamine 2-epimerase, EC 3.2.1.183, 5.1.3.14
   H2O + UDP-N-acetylglucosamine → UDP + N-Acetyl-D-mannosamine  (cytosol)
   Genes: 1582__SBML_DOTeSBML_DOT__peg_._224

6. ATP:N-acyl-D-mannosamine 6-phosphotransferase, EC 2.7.1.60
   ATP + N-Acetyl-D-mannosamine ⇌ ADP + H+ + N-Acetylmannosamine 6-phosphate  (cytosol)
   Genes: 1582__SBML_DOTeSBML_DOT__peg_._2252

7. UDP-N-acetyl-D-glucosamine 4-epimerase, EC 5.1.3.2, 5.1.3.7
   UDP-N-acetylglucosamine ⇌ UDP-N-acetyl-D-galactosamine  (cytosol)
   Genes: 1582__SBML_DOTeSBML_DOT__peg_._1181 or 1582__SBML_DOTeSBML_DOT__peg_._229

8. UDP-N-acetyl-D-glucosamine 2-epimerase, EC 5.1.3.14
   UDP-N-acetylglucosamine ⇌ UDP-N-acetyl-D-mannosamine  (cytosol)
   Genes: 1582__SBML_DOTeSBML_DOT__peg_._224

9. Phosphoenolpyruvate:UDP-N-acetyl-D-glucosamine 1-carboxyvinyl-transferase, EC 2.5.1.7
   UDP-N-acetylglucosamine + Phosphoenolpyruvate ⇌ Phosphate + UDP-N-acetylglucosamine enolpyruvate  (cytosol)
   Genes: 1582__SBML_DOTeSBML_DOT__peg_._2119

10. UDP-N-acetylmuramate:NADP+ oxidoreductase, EC 1.1.1.158, 1.3.1.98
   NADP + UDP-MurNAc ⇌ NADPH + H+ + UDP-N-acetylglucosamine enolpyruvate  (cytosol)
   Genes: 1582__SBML_DOTeSBML_DOT__peg_._734

11. N-Acetyl-D-glucosamine-6-phosphate amidohydrolase, EC 3.5.1.25
   H2O + N-Acetyl-D-glucosamine 6-phosphate ⇌ Acetate + D-Glucosamine phosphate  (cytosol)
   Genes: 1582__SBML_DOTeSBML_DOT__peg_._807

12. D-glucosamine-6-phosphate aminohydrolase (ketol isomerizing), EC 3.5.99.6
   H2O + D-Glucosamine phosphate → NH3 + D-fructose-6-phosphate  (cytosol)
   Genes: 1582__SBML_DOTeSBML_DOT__peg_._1639

13. D-Glucosamine 1-phosphate 1,6-phosphomutase, EC 5.4.2.10
   D-Glucosamine1-phosphate ⇌ D-Glucosamine phosphate  (cytosol)
   Genes: 1582__SBML_DOTeSBML_DOT__peg_._720 or 1582__SBML_DOTeSBML_DOT__peg_._776

14. UDP-glucose 4,6-hydro-lyase (UDP-4-dehydro-6-deoxy-D-glucose-forming), EC 4.2.1.76
   UDP-glucose ⇌ H2O + UDP-4-oxo-6-deoxy-D-glucose  (cytosol)
   Genes: 1582__SBML_DOTeSBML_DOT__peg_._1484

15. Acetyl-CoA:D-glucosamine-1-phosphate N-acetyltransferase, EC 2.3.1.157
   Acetyl-CoA + D-Glucosamine1-phosphate → CoA + H+ + N-Acetyl-D-glucosamine1-phosphate  (cytosol)
   Genes: 1582__SBML_DOTeSBML_DOT__peg_._2135 and 1582__SBML_DOTeSBML_DOT__peg_._2135

16. ATP:D-galacturonate 1-phosphotransferase, EC 2.7.1.44
   ATP + D-Galacturonate ⇌ ADP + H+ + D-Galacturonate 1-phosphate  (cytosol)
   Genes: 1582__SBML_DOTeSBML_DOT__peg_._941